Pyruvate metabolism in Gardnerella vaginalis ATCC 14019
Subsystem of 525284.18 (emmamglass/Gardnerella_Pangenome), a genome-scale metabolic model of Gardnerella vaginalis ATCC 14019. It holds 4 reactions and 4 genes.
The model file names no subsystems; reactions are grouped by the subsystem or pathway that their identifiers have in BiGG, VMH, KEGG or MetaCyc, so a group may be only a fragment of its pathway.
The model names genes by KEGG entries, such as hde:HDEF_2129. These are probably homologs, not this organism's own genes.

1. Glyoxalase Ii, EC 3.1.2.6
   (R)-S-Lactoylglutathione + H2O <-> D-Lactate + GSH + H+  (cytosol)
   Genes: hde:HDEF_2129

2. Pyruvate Formate Lyase, EC 2.3.1.54
   CoA + Pyruvate <-> Acetyl-CoA + Formate  (cytosol)
   Genes: gvg:HMPREF0421_20633

3. NTP:pyruvate O2-phosphotransferase, EC 2.7.1.40
   NTP + Pyruvate <-> NDP + Phosphoenolpyruvate + H+  (cytosol)
   Genes: gvg:HMPREF0421_20976

4. Phosphoenolpyruvate Carboxylase, EC 4.1.1.31
   CO2 + Phosphoenolpyruvate + H2O <-> Oxaloacetate + Phosphate + H+  (cytosol)
   Genes: gvg:HMPREF0421_20155